blankName (bioengtaltech/eciYali5-GEM): Inositol phosphate metabolism
Organism: Yarrowia lipolytica CLIB122
78 reactions and 26 genes.

1. phosphatidylinositol 4-kinase
   ATP [vacuolar membrane] + 1-phosphatidyl-1D-myo-inositol [vacuolar membrane] + 8.65694 prot_Q6CI19 [cytoplasm] => 1-phosphatidyl-1D-myo-inositol 4-phosphate [vacuolar membrane] + ADP [vacuolar membrane] + H+_p+1 [vacuolar membrane]
   Genes: YALI0A02453g

2. PI 4,5-P2 phospholipase C
   1-phosphatidyl-1D-myo-inositol 4,5-bisphosphate + H2O + 0.0343943 prot_Q6CD33 => H+_p+1 + diglyceride + 1D-myo-inositol 1,4,5-trisphosphate  (cytoplasm)
   Genes: YALI0C04180g

3. diphosphoinositol-1,3,4,6-tetrakisphosphate synthase
   5 H+_p+1 + ATP + 2 phosphate + myo-inositol 1,3,4,5,6-pentakisphosphate + 1065.41 prot_Q6C1R8 => ADP + 5,6-bis(diphospho)-1D-myo-inositol tetrakisphosphate + 2 H2O  (cytoplasm)
   Genes: YALI0F14025g

4. diphosphoinositol-1,3,4,6-tetrakisphosphate diphosphohydrolase
   5,6-bis(diphospho)-1D-myo-inositol tetrakisphosphate + 3 H2O + 12.7374 prot_Q6CHV1 => 6 H+_p+1 + 3 phosphate + myo-inositol 1,3,4,5,6-pentakisphosphate  (cytoplasm)
   Genes: YALI0A04675g

5. 4PP-IP5 depyrophosphorylation to IP6 (reversible)
   2 H+_p+1 + myo-inositol hexakisphosphate + phosphate + 2.8813 prot_Q6CES1 => 4-diphospho-1D-myo-inositol pentakisphosphate + H2O  (cytoplasm)
   Genes: YALI0B13464g

6. 4PP-IP5 depyrophosphorylation to IP6
   4-diphospho-1D-myo-inositol pentakisphosphate + H2O + 2.84236 prot_Q6CES1 => 2 H+_p+1 + myo-inositol hexakisphosphate + phosphate  (cytoplasm)
   Genes: YALI0B13464g

7. 4PP-IP5 depyrophosphorylation to IP6 (reversible)
   2 H+_p+1 + myo-inositol hexakisphosphate + phosphate + 0.944782 prot_Q6CHV1 => 4-diphospho-1D-myo-inositol pentakisphosphate + H2O  (cytoplasm)
   Genes: YALI0A04675g

8. 4PP-IP5 depyrophosphorylation to IP6
   4-diphospho-1D-myo-inositol pentakisphosphate + H2O + 2.71927 prot_Q6CHV1 => 2 H+_p+1 + myo-inositol hexakisphosphate + phosphate  (cytoplasm)
   Genes: YALI0A04675g

9. 4PP-IP5 pyrophosphorylation to 4,5-PP2-IP4
   2 H+_p+1 + 4-diphospho-1D-myo-inositol pentakisphosphate + ATP + 3.60898 prot_Q6C1R8 => 4,5-bis(diphospho)-1D-myo-inositol tetrakisphosphate + ADP + H2O  (cytoplasm)
   Genes: YALI0F14025g

10. 5PP-IP5 pyrophosphorylation to 4,5-PP2-IP4 (reversible)
   4,5-bis(diphospho)-1D-myo-inositol tetrakisphosphate + H2O + 10.9864 prot_Q6CES1 => 2 H+_p+1 + 5-diphospho-1D-myo-inositol pentakisphosphate + phosphate  (cytoplasm)
   Genes: YALI0B13464g

11. 5-diphosphoinositol-1,2,3,4,6-pentakisphosphate synthase
   H+_p+1 + myo-inositol hexakisphosphate + ATP + 3.55927 prot_Q6C1R8 => ADP + 5-diphospho-1D-myo-inositol pentakisphosphate  (cytoplasm)
   Genes: YALI0F14025g

12. 5-diphosphoinositol-1,2,3,4,6-pentakisphosphate diphosphohydrolase
   5-diphospho-1D-myo-inositol pentakisphosphate + H2O + 2.71927 prot_Q6CHV1 => 2 H+_p+1 + myo-inositol hexakisphosphate + phosphate  (cytoplasm)
   Genes: YALI0A04675g

13. 5PP-IP5 pyrophosphorylation to 4,5-PP2-IP4
   2 H+_p+1 + 5-diphospho-1D-myo-inositol pentakisphosphate + phosphate + 2.84236 prot_Q6CES1 => 4,5-bis(diphospho)-1D-myo-inositol tetrakisphosphate + H2O  (cytoplasm)
   Genes: YALI0B13464g

14. 5PP-IP5 pyrophosphorylation to 5,6-PP2-IP4
   2 H+_p+1 + 5-diphospho-1D-myo-inositol pentakisphosphate + phosphate + 2.84236 prot_Q6CES1 => 5,6-bis(diphospho)-1D-myo-inositol tetrakisphosphate + H2O  (cytoplasm)
   Genes: YALI0B13464g

15. 5PP-IP5 pyrophosphorylation to 5,6-PP2-IP4 (reversible)
   5,6-bis(diphospho)-1D-myo-inositol tetrakisphosphate + H2O + 10.9864 prot_Q6CES1 => 2 H+_p+1 + 5-diphospho-1D-myo-inositol pentakisphosphate + phosphate  (cytoplasm)
   Genes: YALI0B13464g

16. 6PP-IP5 depyrophosphorylation to IP6 (reversible)
   2 H+_p+1 + myo-inositol hexakisphosphate + phosphate + 2.8813 prot_Q6CES1 => 6-diphospho-1D-myo-inositol pentakisphosphate + H2O  (cytoplasm)
   Genes: YALI0B13464g

17. 6PP-IP5 depyrophosphorylation to IP6
   6-diphospho-1D-myo-inositol pentakisphosphate + H2O + 2.84236 prot_Q6CES1 => 2 H+_p+1 + myo-inositol hexakisphosphate + phosphate  (cytoplasm)
   Genes: YALI0B13464g

18. 6PP-IP5 depyrophosphorylation to IP6 (reversible)
   2 H+_p+1 + myo-inositol hexakisphosphate + phosphate + 0.944782 prot_Q6CHV1 => 6-diphospho-1D-myo-inositol pentakisphosphate + H2O  (cytoplasm)
   Genes: YALI0A04675g

19. 6PP-IP5 depyrophosphorylation to IP6
   6-diphospho-1D-myo-inositol pentakisphosphate + H2O + 2.71927 prot_Q6CHV1 => 2 H+_p+1 + myo-inositol hexakisphosphate + phosphate  (cytoplasm)
   Genes: YALI0A04675g

20. 6PP-IP5 pyrophosphorylation to 5,6-PP2-IP4
   2 H+_p+1 + ATP + 6-diphospho-1D-myo-inositol pentakisphosphate + 3.60898 prot_Q6C1R8 => ADP + 5,6-bis(diphospho)-1D-myo-inositol tetrakisphosphate + H2O  (cytoplasm)
   Genes: YALI0F14025g

21. PI 3-P phosphatase
   H2O [endoplasmic reticulum membrane] + 1-phosphatidyl-1D-myo-inositol 3-phosphate [endoplasmic reticulum membrane] + 0.0229488 prot_Q6CA45 [cytoplasm] => phosphate [endoplasmic reticulum membrane] + 1-phosphatidyl-1D-myo-inositol [endoplasmic reticulum membrane]
   Genes: YALI0D05995g

22. lysoPI acyltransferase, ER membrane (reversible)
   1-phosphatidyl-1D-myo-inositol [endoplasmic reticulum membrane] + CoA [endoplasmic reticulum membrane] + 0.39284 prot_Q6C336 [cytoplasm] => sn-2-acyl-1-lysophosphatidylinositol [endoplasmic reticulum membrane] + acyl-CoA [endoplasmic reticulum membrane]
   Genes: YALI0F02937g

23. lysoPI acyltransferase, ER membrane
   sn-2-acyl-1-lysophosphatidylinositol [endoplasmic reticulum membrane] + acyl-CoA [endoplasmic reticulum membrane] + 0.863355 prot_Q6C336 [cytoplasm] => 1-phosphatidyl-1D-myo-inositol [endoplasmic reticulum membrane] + CoA [endoplasmic reticulum membrane]
   Genes: YALI0F02937g

24. PI 3-P phosphatase
   H2O [Golgi membrane] + 1-phosphatidyl-1D-myo-inositol 3-phosphate [Golgi membrane] + 0.0229488 prot_Q6CA45 [cytoplasm] => phosphate [Golgi membrane] + 1-phosphatidyl-1D-myo-inositol [Golgi membrane]
   Genes: YALI0D05995g

25. inositolphosphotransferase
   mannosylinositol phosphorylceramide A (C24) [Golgi] + 1-phosphatidyl-1D-myo-inositol [Golgi membrane] + 1.89715 prot_Q6C5P1 [cytoplasm] => inositol phosphomannosylinositol phosphoceramide A (C24) [Golgi] + diglyceride [Golgi membrane]
   Genes: YALI0E16434g Closed in the default model.

26. inositolphosphotransferase
   mannosylinositol phosphorylceramide A (C26) [Golgi] + 1-phosphatidyl-1D-myo-inositol [Golgi membrane] + 1.92625 prot_Q6C5P1 [cytoplasm] => inositol phosphomannosylinositol phosphoceramide A (C26) [Golgi] + diglyceride [Golgi membrane]
   Genes: YALI0E16434g Closed in the default model.

27. inositolphosphotransferase
   mannosylinositol phosphorylceramide B' (C24) [Golgi] + 1-phosphatidyl-1D-myo-inositol [Golgi membrane] + 1.83669 prot_Q6C5P1 [cytoplasm] => inositol phosphomannosylinositol phosphoceramide B' (C24) [Golgi] + diglyceride [Golgi membrane]
   Genes: YALI0E16434g Closed in the default model.

28. inositolphosphotransferase
   mannosylinositol phosphorylceramide B' (C26) [Golgi] + 1-phosphatidyl-1D-myo-inositol [Golgi membrane] + 1.86851 prot_Q6C5P1 [cytoplasm] => inositol phosphomannosylinositol phosphoceramide B' (C26) [Golgi] + diglyceride [Golgi membrane]
   Genes: YALI0E16434g Closed in the default model.

29. inositolphosphotransferase
   mannosylinositol phosphorylceramide B (C24) [Golgi] + 1-phosphatidyl-1D-myo-inositol [Golgi membrane] + 1.87954 prot_Q6C5P1 [cytoplasm] => inositol phosphomannosylinositol phosphoceramide B (C24) [Golgi] + diglyceride [Golgi membrane]
   Genes: YALI0E16434g Closed in the default model.

30. inositolphosphotransferase
   mannosylinositol phosphorylceramide B (C26) [Golgi] + 1-phosphatidyl-1D-myo-inositol [Golgi membrane] + 1.90934 prot_Q6C5P1 [cytoplasm] => inositol phosphomannosylinositol phosphoceramide B (C26) [Golgi] + diglyceride [Golgi membrane]
   Genes: YALI0E16434g Closed in the default model.

31. inositolphosphotransferase
   mannosylinositol phosphorylceramide C (C24) [Golgi] + 1-phosphatidyl-1D-myo-inositol [Golgi membrane] + 1.81439 prot_Q6C5P1 [cytoplasm] => inositol phosphomannosylinositol phosphoceramide C (C24) [Golgi] + diglyceride [Golgi membrane]
   Genes: YALI0E16434g Closed in the default model.

32. inositolphosphotransferase
   mannosylinositol phosphorylceramide C (C26) [Golgi] + 1-phosphatidyl-1D-myo-inositol [Golgi membrane] + 1.84705 prot_Q6C5P1 [cytoplasm] => inositol phosphomannosylinositol phosphoceramide C (C26) [Golgi] + diglyceride [Golgi membrane]
   Genes: YALI0E16434g Closed in the default model.

33. inositolphosphotransferase
   mannosylinositol phosphorylceramide D (C24) [Golgi] + 1-phosphatidyl-1D-myo-inositol [Golgi membrane] + 1.84488 prot_Q6C5P1 [cytoplasm] => inositol phosphomannosylinositol phosphoceramide D (C24) [Golgi] + diglyceride [Golgi membrane]
   Genes: YALI0E16434g Closed in the default model.

34. inositolphosphotransferase
   mannosylinositol phosphorylceramide D (C26) [Golgi] + 1-phosphatidyl-1D-myo-inositol [Golgi membrane] + 1.87597 prot_Q6C5P1 [cytoplasm] => inositol phosphomannosylinositol phosphoceramide D (C26) [Golgi] + diglyceride [Golgi membrane]
   Genes: YALI0E16434g Closed in the default model.

35. IPC synthase
   ceramide-2'-(C24) [Golgi] + 1-phosphatidyl-1D-myo-inositol [Golgi membrane] + 0.0080988 prot_Q6C5P1 [cytoplasm] => diglyceride [Golgi membrane] + inositol-P-ceramide B'-(C24) [Golgi]
   Genes: YALI0E16434g Closed in the default model.

36. IPC synthase
   ceramide-2'-(C26) [Golgi] + 1-phosphatidyl-1D-myo-inositol [Golgi membrane] + 0.0080988 prot_Q6C5P1 [cytoplasm] => diglyceride [Golgi membrane] + inositol-P-ceramide B'-(C26) [Golgi]
   Genes: YALI0E16434g Closed in the default model.

37. IPC synthase
   ceramide-3-(C24) [Golgi] + 1-phosphatidyl-1D-myo-inositol [Golgi membrane] + 0.0080988 prot_Q6C5P1 [cytoplasm] => diglyceride [Golgi membrane] + inositol-P-ceramide C-(C24) [Golgi]
   Genes: YALI0E16434g Closed in the default model.

38. IPC synthase
   ceramide-3-(C26) [Golgi] + 1-phosphatidyl-1D-myo-inositol [Golgi membrane] + 0.0080988 prot_Q6C5P1 [cytoplasm] => diglyceride [Golgi membrane] + inositol-P-ceramide C-(C26) [Golgi]
   Genes: YALI0E16434g Closed in the default model.

39. IPC synthase
   ceramide-1-(C24) [Golgi] + 1-phosphatidyl-1D-myo-inositol [Golgi membrane] + 0.0080988 prot_Q6C5P1 [cytoplasm] => diglyceride [Golgi membrane] + inositol-P-ceramide A-(C24) [Golgi]
   Genes: YALI0E16434g Closed in the default model.

40. IPC synthase
   ceramide-1-(C26) [Golgi] + 1-phosphatidyl-1D-myo-inositol [Golgi membrane] + 0.0080988 prot_Q6C5P1 [cytoplasm] => diglyceride [Golgi membrane] + inositol-P-ceramide A-(C26) [Golgi]
   Genes: YALI0E16434g Closed in the default model.

41. IPC synthase
   ceramide-2-(C24) [Golgi] + 1-phosphatidyl-1D-myo-inositol [Golgi membrane] + 0.0080988 prot_Q6C5P1 [cytoplasm] => diglyceride [Golgi membrane] + inositol-P-ceramide B-(C24) [Golgi]
   Genes: YALI0E16434g Closed in the default model.

42. IPC synthase
   ceramide-2-(C26) [Golgi] + 1-phosphatidyl-1D-myo-inositol [Golgi membrane] + 0.0080988 prot_Q6C5P1 [cytoplasm] => diglyceride [Golgi membrane] + inositol-P-ceramide B-(C26) [Golgi]
   Genes: YALI0E16434g Closed in the default model.

43. IPC synthase
   ceramide-4-(C24) [Golgi] + 1-phosphatidyl-1D-myo-inositol [Golgi membrane] + 0.0080988 prot_Q6C5P1 [cytoplasm] => diglyceride [Golgi membrane] + inositol-P-ceramide D-(C24) [Golgi]
   Genes: YALI0E16434g Closed in the default model.

44. IPC synthase
   ceramide-4-(C26) [Golgi] + 1-phosphatidyl-1D-myo-inositol [Golgi membrane] + 0.0080988 prot_Q6C5P1 [cytoplasm] => diglyceride [Golgi membrane] + inositol-P-ceramide D-(C26) [Golgi]
   Genes: YALI0E16434g Closed in the default model.

45. phosphatidylinositol 4-kinase
   ATP [Golgi membrane] + 1-phosphatidyl-1D-myo-inositol [Golgi membrane] + 10.8442 prot_Q6CFY9 [cytoplasm] => ADP [Golgi membrane] + 1-phosphatidyl-1D-myo-inositol 4-phosphate [Golgi membrane] + H+_p+1 [Golgi membrane]
   Genes: YALI0B02376g

46. PI 4-P phosphatase
   H2O [Golgi membrane] + 1-phosphatidyl-1D-myo-inositol 4-phosphate [Golgi membrane] + 0.0229488 prot_Q6CA45 [cytoplasm] => phosphate [Golgi membrane] + 1-phosphatidyl-1D-myo-inositol [Golgi membrane]
   Genes: YALI0D05995g

47. phosphatidylinositol 4-kinase
   ATP [Golgi membrane] + 1-phosphatidyl-1D-myo-inositol [Golgi membrane] + 2.20427 prot_Q6C5U1 [cytoplasm] => ADP [Golgi membrane] + 1-phosphatidyl-1D-myo-inositol 4-phosphate [Golgi membrane] + H+_p+1 [Golgi membrane]
   Genes: YALI0E15180g

48. PI 3,5-P2 phosphatase
   1-phosphatidyl-1D-myo-inositol 3,5-bisphosphate + H2O + 2.9876 prot_Q6CA28 => 1-phosphatidyl-1D-myo-inositol 3-phosphate + phosphate  (cytoplasm)
   Genes: YALI0D06413g

49. PI 3-P phosphatase
   1-phosphatidyl-1D-myo-inositol 3-phosphate + H2O + 2.9876 prot_Q6CA28 => 1-phosphatidyl-1D-myo-inositol + phosphate  (cytoplasm)
   Genes: YALI0D06413g

50. PI 4,5-P2 phosphatase
   1-phosphatidyl-1D-myo-inositol 4,5-bisphosphate + H2O + 2.9876 prot_Q6CA28 => 1-phosphatidyl-1D-myo-inositol 4-phosphate + phosphate  (cytoplasm)
   Genes: YALI0D06413g

51. PI 4-P phosphatase
   1-phosphatidyl-1D-myo-inositol 4-phosphate + H2O + 2.9876 prot_Q6CA28 => 1-phosphatidyl-1D-myo-inositol + phosphate  (cytoplasm)
   Genes: YALI0D06413g

52. PI 4,5-P2 phosphatase
   H2O [endoplasmic reticulum membrane] + 1-phosphatidyl-1D-myo-inositol 4,5-bisphosphate [endoplasmic reticulum membrane] + 0.717231 prot_Q6C1Z2 [cytoplasm] => phosphate [endoplasmic reticulum membrane] + 1-phosphatidyl-1D-myo-inositol 4-phosphate [endoplasmic reticulum membrane]
   Genes: YALI0F12177g

53. PI 4-P phosphatase
   H2O [endoplasmic reticulum membrane] + 1-phosphatidyl-1D-myo-inositol 4-phosphate [endoplasmic reticulum membrane] + 0.0229488 prot_Q6CA45 [cytoplasm] => phosphate [endoplasmic reticulum membrane] + 1-phosphatidyl-1D-myo-inositol [endoplasmic reticulum membrane]
   Genes: YALI0D05995g

54. myo-inositol-1-phosphate synthase
   D-glucose 6-phosphate + 1.6829 prot_Q6CFS3 => 1D-myo-inositol 1-phosphate  (cytoplasm)
   Genes: YALI0B04312g

55. myo-inositol 1-phosphatase
   H2O + 1D-myo-inositol 1-phosphate + 3.71582 prot_Q6CAB0 => phosphate + myo-inositol  (cytoplasm)
   Genes: YALI0D04378g

56. phosphatidylinositol 4-kinase
   1-phosphatidyl-1D-myo-inositol [nucleus] + ATP [nucleus] + 10.8442 prot_Q6CFY9 [cytoplasm] => 1-phosphatidyl-1D-myo-inositol 4-phosphate [nucleus] + H+_p+1 [nucleus] + ADP [nucleus]
   Genes: YALI0B02376g

57. phosphatidylinositol-4-phosphate 5-kinase
   1-phosphatidyl-1D-myo-inositol 4-phosphate [nucleus] + ATP [nucleus] + 22.8431 prot_Q6C0L8 [cytoplasm] => 1-phosphatidyl-1D-myo-inositol 4,5-bisphosphate [nucleus] + H+_p+1 [nucleus] + ADP [nucleus]
   Genes: YALI0F23573g

58. PI 4,5-P2 phospholipase C
   1-phosphatidyl-1D-myo-inositol 4,5-bisphosphate [nucleus] + H2O [nucleus] + 0.0343943 prot_Q6CD33 [cytoplasm] => diglyceride [nucleus] + H+_p+1 [nucleus] + 1D-myo-inositol 1,4,5-trisphosphate [nucleus]
   Genes: YALI0C04180g

59. inositol-1,3,4,5,6-pentakisphosphate 2-kinase
   ATP [nucleus] + H+_p+1 [nucleus] + myo-inositol 1,3,4,5,6-pentakisphosphate [nucleus] + 12.4667 prot_Q6C6Q7 [cytoplasm] => ADP [nucleus] + myo-inositol hexakisphosphate [nucleus]
   Genes: YALI0E07161g

60. inositol-1,3,4,5-triphosphate 6-kinase, nucleus
   ATP [nucleus] + H+_p+1 [nucleus] + 1D-myo-inositol 1,3,4,5-tetrakisphosphate [nucleus] + 0.908235 prot_Q6CF09 [cytoplasm] => myo-inositol 1,3,4,5,6-pentakisphosphate [nucleus] + ADP [nucleus]
   Genes: YALI0B11286g

61. inositol-1,4,5,6- tetrakisphosphate 3-kinase, nucleus
   ATP [nucleus] + H+_p+1 [nucleus] + 1D-myo-inositol 1,4,5,6-tetrakisphosphate [nucleus] + 0.908235 prot_Q6CF09 [cytoplasm] => myo-inositol 1,3,4,5,6-pentakisphosphate [nucleus] + ADP [nucleus]
   Genes: YALI0B11286g

62. inositol-1,4,5-triphosphate 6-kinase, nucleus
   ATP [nucleus] + H+_p+1 [nucleus] + 1D-myo-inositol 1,4,5-trisphosphate [nucleus] + 222.194 prot_Q6CF09 [cytoplasm] => ADP [nucleus] + 1D-myo-inositol 1,4,5,6-tetrakisphosphate [nucleus]
   Genes: YALI0B11286g

63. inositol-1,4,5-trisphosphate 3-kinase, nucleus
   ATP [nucleus] + H+_p+1 [nucleus] + 1D-myo-inositol 1,4,5-trisphosphate [nucleus] + 222.194 prot_Q6CF09 [cytoplasm] => ADP [nucleus] + 1D-myo-inositol 1,3,4,5-tetrakisphosphate [nucleus]
   Genes: YALI0B11286g

64. phosphatidylinositol 3-kinase
   ATP [vacuolar membrane] + 1-phosphatidyl-1D-myo-inositol [vacuolar membrane] + 32.8126 prot_Q6C299 [cytoplasm] => 1-phosphatidyl-1D-myo-inositol 3-phosphate [vacuolar membrane] + ADP [vacuolar membrane] + H+_p+1 [vacuolar membrane]
   Genes: YALI0F09559g

65. 1-phosphatidylinositol-3-phosphate 5-kinase
   1-phosphatidyl-1D-myo-inositol 3-phosphate [vacuolar membrane] + ATP [vacuolar membrane] + 0.0380221 prot_Q6C473 [cytoplasm] => 1-phosphatidyl-1D-myo-inositol 3,5-bisphosphate [vacuolar membrane] + ADP [vacuolar membrane] + H+_p+1 [vacuolar membrane]
   Genes: YALI0E29161g

66. PI 3,5-P2 phosphatase
   H2O [vacuolar membrane] + 1-phosphatidyl-1D-myo-inositol 3,5-bisphosphate [vacuolar membrane] + 0.030002 prot_Q6C3P9 [cytoplasm] + 0.029252 prot_Q6CDN0 [cytoplasm] => 1-phosphatidyl-1D-myo-inositol 3-phosphate [vacuolar membrane] + phosphate [vacuolar membrane]
   Genes: YALI0E33099g and YALI0B22682g

67. 1-phosphatidylinositol-3-phosphate 5-kinase
   1-phosphatidyl-1D-myo-inositol 3-phosphate [cell envelope] + ATP [cell envelope] + 22.8431 prot_Q6C0L8 [cytoplasm] => 1-phosphatidyl-1D-myo-inositol 3,5-bisphosphate [cell envelope] + ADP [cell envelope] + H+_p+1 [cell envelope]
   Genes: YALI0F23573g

68. PI 3,5-P2 phosphatase
   H2O [cell envelope] + 1-phosphatidyl-1D-myo-inositol 3,5-bisphosphate [cell envelope] + 2.9876 prot_Q6CA28 [cytoplasm] => phosphate [cell envelope] + 1-phosphatidyl-1D-myo-inositol 3-phosphate [cell envelope]
   Genes: YALI0D06413g

69. PI 3-P phosphatase
   H2O [cell envelope] + 1-phosphatidyl-1D-myo-inositol 3-phosphate [cell envelope] + 2.9876 prot_Q6CA28 [cytoplasm] => phosphate [cell envelope] + 1-phosphatidyl-1D-myo-inositol [cell envelope]
   Genes: YALI0D06413g

70. phosphatidylinositol 4-kinase
   1-phosphatidyl-1D-myo-inositol [cell envelope] + ATP [cell envelope] + 20.7828 prot_Q6C4B9 [cytoplasm] => 1-phosphatidyl-1D-myo-inositol 4-phosphate [cell envelope] + ADP [cell envelope] + H+_p+1 [cell envelope]
   Genes: YALI0E28153g

71. phosphatidylinositol-4-phosphate 5-kinase
   1-phosphatidyl-1D-myo-inositol 4-phosphate [cell envelope] + ATP [cell envelope] + 22.8431 prot_Q6C0L8 [cytoplasm] => 1-phosphatidyl-1D-myo-inositol 4,5-bisphosphate [cell envelope] + ADP [cell envelope] + H+_p+1 [cell envelope]
   Genes: YALI0F23573g

72. PI 4,5-P2 phosphatase
   H2O [cell envelope] + 1-phosphatidyl-1D-myo-inositol 4,5-bisphosphate [cell envelope] + 2.9876 prot_Q6CA28 [cytoplasm] => phosphate [cell envelope] + 1-phosphatidyl-1D-myo-inositol 4-phosphate [cell envelope]
   Genes: YALI0D06413g

73. PI 4-P phosphatase
   H2O [cell envelope] + 1-phosphatidyl-1D-myo-inositol 4-phosphate [cell envelope] + 2.9876 prot_Q6CA28 [cytoplasm] => phosphate [cell envelope] + 1-phosphatidyl-1D-myo-inositol [cell envelope]
   Genes: YALI0D06413g

74. phosphatidylinositol 4-kinase
   1-phosphatidyl-1D-myo-inositol [cell envelope] + ATP [cell envelope] + 8.65694 prot_Q6CI19 [cytoplasm] => 1-phosphatidyl-1D-myo-inositol 4-phosphate [cell envelope] + ADP [cell envelope] + H+_p+1 [cell envelope]
   Genes: YALI0A02453g

75. PI phospholipase B
   H2O [cell envelope] + 1-phosphatidyl-1D-myo-inositol [cell envelope] + 0.00978312 prot_Q6C5Q6 [cytoplasm] => fatty acid [cell envelope] + 1-acylglycerophosphoinositol [cell envelope] + H+_p+1 [cell envelope]
   Genes: YALI0E16060g

76. PI phospholipase B
   H2O [cell envelope] + 1-phosphatidyl-1D-myo-inositol [cell envelope] + 0.00884121 prot_Q6C9U9 [cytoplasm] => fatty acid [cell envelope] + 1-acylglycerophosphoinositol [cell envelope] + H+_p+1 [cell envelope]
   Genes: YALI0D08206g

77. PI phospholipase B
   H2O [cell envelope] + 1-phosphatidyl-1D-myo-inositol [cell envelope] + 0.00857286 prot_B5FVA8 [cytoplasm] => fatty acid [cell envelope] + 1-acylglycerophosphoinositol [cell envelope] + H+_p+1 [cell envelope]
   Genes: YALI0B01771g

78. PI phospholipase B
   H2O [cell envelope] + 1-phosphatidyl-1D-myo-inositol [cell envelope] + 0.00863066 prot_Q6C4Z3 [cytoplasm] => fatty acid [cell envelope] + 1-acylglycerophosphoinositol [cell envelope] + H+_p+1 [cell envelope]
   Genes: YALI0E22462g